# Degradation of aromatic compounds - Bombiscardovia nodaiensis
KEGG pathway bnk01220
Organism: Bombiscardovia nodaiensis (Prokaryotes > Bacteria > Actinomycetota > Bombiscardovia)
Projected from a reference pathway through KEGG orthologs, so not all of it need apply to this organism.
Only part of this genome's gene assignments is listed here.
Class: Pathway map

Microorganisms are known to be capable of degrading diverse chemical substances including man-made chemicals in the environment that are mostly aromatic compounds. This diagram illustrates combination patterns of reaction modules for biodegradation of aromatic compounds, consisting of three main types of ring dihydroxylation modules, followed by meta- or ortho-cleavage modules, together with an optional preprocessing module for converting methyl group to carboxyl group on the aromatic ring.

## Reactions
  Acetaldehyde => Acetyl-CoA. Acetaldehyde + CoA + NAD+ <=> Acetyl-CoA + NADH + H+ (R00228, EC 1.2.1.10). Catalysed by acetaldehyde dehydrogenase / alcohol dehydrogenase: adh2_1 (KIM372_03450).
  2-Carboxy-2,5-dihydro-5-oxofuran-2-acetate => 2-Oxo-2,3-dihydrofuran-5-acetate. 2-Carboxy-2,5-dihydro-5-oxofuran-2-acetate <=> 2-Oxo-2,3-dihydrofuran-5-acetate + CO2 (R03470, EC 4.1.1.44). Catalysed by 4-carboxymuconolactone decarboxylase: KIM372_14030, KIM372_17740.
  1-Hydroxymethylnaphthalene => 1-Naphthaldehyde. 1-Hydroxymethylnaphthalene + NAD+ <=> 1-Naphthaldehyde + NADH + H+ (R06917, EC 1.1.1.1). Catalysed by S-(hydroxymethyl)glutathione dehydrogenase / alcohol dehydrogenase: KIM372_04540; acetaldehyde dehydrogenase / alcohol dehydrogenase: adh2_1; alcohol dehydrogenase, propanol-preferring: KIM372_04340.
  (2-Naphthyl)methanol => 2-Naphthaldehyde. (2-Naphthyl)methanol + NAD+ <=> 2-Naphthaldehyde + NADH + H+ (R06927, EC 1.1.1.1). Catalysed by S-(hydroxymethyl)glutathione dehydrogenase / alcohol dehydrogenase: KIM372_04540; acetaldehyde dehydrogenase / alcohol dehydrogenase: adh2_1; alcohol dehydrogenase, propanol-preferring: KIM372_04340.
